GCF_000008545.1_ASM854v1 (knightmare0227/DuoMet), a genome-scale metabolic model of an organism or community that the file does not name: subsystems with one or two reactions
The model file names no subsystems; reactions are grouped by the subsystem or pathway that their identifiers have in BiGG, VMH, KEGG or MetaCyc, so a group may be only a fragment of its pathway.

1. 1,3-propanediol dehydrogenase
   H+ + L-Lactaldehyde + NADPH <=> 1,3-Propanediol + NADP+  (cytosol)
   Genes: NP_228629.1
Subsystem: Alternate Carbon

1. 1 Pyrroline 2 carboxylate cyclation
   5-Amino-2-oxopentanoate <=> 1-Pyrroline-2-carboxylate + H2O + H+  (cytosol)
   Genes: none (spontaneous)
Subsystem: Alternate Carbon and Nitrogen source, Dipeptide Metabolism

1. 3-oxoadipyl-CoA thiolase, EC 2.3.1.16, 2.3.1.174
   CoA + 3-Oxoadipyl-CoA => Acetyl-CoA + Succinyl-CoA  (cytosol)
Subsystem: Benzoate degradation

1. Alpha-N-arabinofuranosidase
   Alpha-L-Arabinan (3 subunits) + 2 H2O => 3 L-Arabinose  (extracellular space)
   Genes: NP_228093.1
Subsystem: Pentose and glucuronate interconversions

1. Acetoin dehydrogenase
   R Acetoin + CoA + NAD+ => Acetaldehyde + Acetyl-CoA + H+ + NADH  (cytosol)
   Genes: NP_228638.1
Subsystem: Alternate Carbon, Butanediol Metabolism

1. Acylphosphatase (2), EC 3.6.1.7
   Acetyl phosphate + H2O => Acetate + H+ + Phosphate  (cytosol)
   Genes: NP_229364.1
Subsystem: Pyruvate Met

1. Selenate adenylyltransferase, EC 2.7.7.4
   ATP + H+ + Selenate => Adenylylselenate + Diphosphate  (cytosol)
2. Adenylyl-selenate kinase, EC 2.7.1.25
   Adenylylselenate + ATP => 3'-Phosphoadenylylselenate + ADP + H+  (cytosol)
Subsystem: Selenoamino acid metabolism

1. 4 amino 5 hydroxymethyl 2 methylpyrimidine synthetase
   5-amino-1-(5-phospho-D-ribosyl)imidazole + 2 H+ => 4-Amino-5-hydroxymethyl-2-methylpyrimidine + Glycolaldehyde + Phosphate  (cytosol)
   Genes: NP_228597.1
2. Thiamine diphosphokinase, EC 2.7.6.2
   ATP + Thiamin => AMP + H+ + Thiamine diphosphate  (cytosol)
   Genes: NP_228696.1
Subsystem: Thiamine metabolism

1. 4 amino 5 hydroxymethyl 2 methylpyrimidine synthetase
   5-amino-1-(5-phospho-D-ribosyl)imidazole + H2O => 4-Amino-5-hydroxymethyl-2-methylpyrimidine + Glycolaldehyde + 0.5 O2 + Phosphate  (cytosol)
   Genes: NP_229353.1
Subsystem: Coenzymes and prosthetic groups

1. Phosphoribosylaminoimidazole carboxylase, EC 4.1.1.21
   5-amino-1-(5-phospho-D-ribosyl)imidazole + CO2 <=> 5-amino-1-(5-phospho-D-ribosyl)imidazole-4-carboxylate + H+  (cytosol)
   Genes: NP_228256.1 and NP_228257.1
Subsystem: IMP Biosynthesis

1. Pyruvate dehydrogenase (dihydrolipoamide dehydrogenase) reversible, EC 1.8.1.4
   Dihydrolipoamide + NAD+ => H+ + Lipoamide + NADH  (cytosol)
   Genes: NP_228191.1
2. Oxoglutarate dehydrogenase (lipoamide), EC 1.2.4.2
   2-Oxoglutarate + H+ + Lipoamide <=> CO2 + S Succinyldihydrolipoamide  (cytosol)
Subsystem: TCA cycle

1. ALDR
   D Arabinose + H+ + NADPH => Arabl D c + NADP+  (cytosol)
2. AL4D
   Arabl D c + NAD+ => H+ + NADH + D-Xylulose  (cytosol)
   Genes: NP_228109.1
Subsystem: Arabinogalactan biosynthesis

1. Alcohol dehydrogenase  glycerol  NADP, EC 1.1.1.2, 1.1.1.21, 1.1.1.372, 1.1.1.72
   D-Glyceraldehyde + H+ + NADPH <=> Glycerol + NADP+  (cytosol)
   Genes: NP_228814.1 or NP_228988.1
Subsystem: Glycerolipid metabolism

1. Methylglyoxal synthase, EC 4.2.3.3
   Dihydroxyacetone phosphate => Methylglyoxal + Phosphate  (cytosol)
   Genes: NP_228990.1 (can also be spontaneous)
2. Aldose reductase (methylglyoxal), EC 1.1.1.-
   H+ + Methylglyoxal + NADPH => Acetol cytosol + NADP+  (cytosol)
   Genes: NP_228125.1 or NP_228222.1 or NP_229541.1
Subsystem: Methylglyoxal Metabolism

1. Adenosine 5  phosphosulfate reductase
   Adenosine 5'-phosphosulfate + Glutaredoxin (reduced) => AMP + Glutaredoxin (oxidized) + 2 H+ + Sulfite  (cytosol)
   Genes: NP_228837.1
2. PAPSSH, EC 3.6.2.2
   2 H+ + Adenosine 3',5'-bisphosphate + Sulfate <=> H2O + 3'-Phosphoadenylyl sulfate  (cytosol)
Subsystem: Sulfur metabolism

1. L-aspartate oxidase, EC 1.4.1.21
   L-Aspartate + NAD+ => 2 H+ + Iminoaspartate + NADH  (cytosol)
   Genes: NP_229443.1
2. NAPRTase (rev), EC 2.4.2.11
   H+ + Nicotinate + 5-Phospho-alpha-D-ribose 1-diphosphate <=> Nicotinate D-ribonucleotide + Diphosphate  (cytosol)
   Genes: NP_228284.1
Subsystem: Nicotinate and nicotinamide metabolism

1. Cytochrome c reductase  pqq dependent
   2 Ferricytochrome c C42H52FeN8O6S2 [cytosol] + Reduced pyrroloquinoline-quinone [periplasm] => 2 Ferrocytochrome c C42H53FeN8O6S2 [cytosol] + Pyrroloquinoline-quinone [periplasm]
2. Phenethylamine pqq  oxidoreductase  deaminating
   H2O + Phenethylamine + Pyrroloquinoline-quinone => Ammonium + Phenylacetaldehyde + Reduced pyrroloquinoline-quinone  (periplasm)
   Genes: NP_229126.1
Subsystem: Aromatic Compounds Degradation, Phenylacetyl CoA Catabolom

1. DACHpts
   Diacetylchitobiose [extracellular space] + Phosphoenolpyruvate [cytosol] => Diacetylchitobiose-6-phosphate [cytosol] + Pyruvate [cytosol]
2. MAN6Gpts
   H2O [cytosol] + 2(alpha-D-Mannosyl-6-phosphate)-D-glycerate [extracellular space] + Phosphoenolpyruvate [cytosol] => 3 H+ [cytosol] + 2(alpha-D-Mannosyl-6-phosphate)-D-glycerate [cytosol] + Phosphate [cytosol] + Pyruvate [cytosol]
Subsystem: PEP-dependent transporter

1. 2-dehydro-3-deoxy-phosphogluconate aldolase, EC 4.1.3.16, 4.1.3.42
   4 Hydroxy 2 oxoglutarate <=> Glyoxylate + Pyruvate  (cytosol)
   Genes: NP_227882.1 or (NP_227944.1 and NP_228688.1)
2. Glyoxylate dehydrogenase, EC 1.2.3.5
   Glyoxylate + H2O + O2 => Hydrogen peroxide + H+ + Oxalate  (cytosol)
Subsystem: Glyoxylate and dicarboxylate metabolism

1. Dihydoorotic acid dehydrogenase, EC 1.3.1.14
   NADH + Orotate + H+ => (S)-Dihydroorotate + NAD+  (cytosol)
   Genes: NP_228144.1 and NP_228145.1
Subsystem: Pyrimidine Biosynthesis

1. Dihydropyrimidinase (5,6-dihydrouracil), EC 3.5.2.2
   5,6-dihydrouracil + H2O => N-Carbamoyl-beta-alanine + H+  (cytosol)
   Genes: NP_229522.1
2. Dihydrouracil dehydrogenase (NADP), EC 1.3.1.2
   5,6-dihydrouracil + NADP+ <=> H+ + NADPH + Uracil  (cytosol)
Subsystem: Pyrimidine catabolism

1. GTP cyclohydrolase II
   GTP + 3 H2O => 2 5 Diamino 6 hydroxy 4 5 phosphoribosylamino pyrimidine + Formate + 2 H+ + Diphosphate  (cytosol)
   Genes: NP_229623.1
2. Diaminohydroxyphosphoribosylaminopyrimidine deaminase
   2 5 Diamino 6 hydroxy 4 5 phosphoribosylamino pyrimidine + H2O + H+ => 5-Amino-6-(5'-phosphoribosylamino)uracil + Ammonium  (cytosol)
   Genes: NP_229625.1
Subsystem: Riboflavin metabolism

1. Menaquinone:FAD oxidoreductase
   FADH2 + Menaquinone 8 => FAD + Menaquinol 8  (cytosol)
   Genes: NP_229330.1 and NP_229331.1
Subsystem: Energy Metabolism

1. FMN dependent monooxygenase  ethanesulfonate
   Ethanesulfonate + Flavin mononucleotide reduced C17H21N4O9P + O2 => Acetaldehyde + FMN C17H19N4O9P + H2O + H+ + Sulfite  (cytosol)
2. Sulfite reductase  NADPH2, EC 1.8.1.2
   3 H2O + Hydrogen sulfide + 3 NADP+ <=> 5 H+ + 3 NADPH + Sulfite  (cytosol)
Subsystem: Phosphate and sulfur

1. FMN reductase  NADPH dependent
   FMN C17H19N4O9P + H+ + NADPH => Flavin mononucleotide reduced C17H21N4O9P + NADP+  (cytosol)
   Genes: NP_228193.1
2. Nitrate reductase
   2 H+ [cytosol] + Menaquinol 7 [cytosol] + Nitrate [cytosol] => H2O [cytosol] + 2 H+ [extracellular space] + Menaquinone 7 [cytosol] + Nitrite [cytosol]
   Genes: NP_228563.1
Subsystem: Membrane bioenergetics

1. FNRR3
   Oxidized ferredoxin + Hydrogen => Reduced ferredoxin + 2 H+  (cytosol)
   Genes: NP_229221.1
2. NADH dehydrogenase (ubiquinone-8 & 3.5 protons), EC 1.6.5.3
   4.5 H+ [cytosol] + NADH [cytosol] + Ubiquinone-8 [cytosol] => 3.5 H+ [extracellular space] + NAD+ [cytosol] + Ubiquinol-8 [cytosol]
   Genes: NP_229220.1
Subsystem: Oxidoreduction of electron transfer metabolites

1. Aldose 1-epimerase (galactose), EC 5.1.3.3
   Beta D-Galactose => D-Galactose  (cytosol)
   Genes: NP_228094.1
2. Galactose 1 phosphate uridylyltransferase, EC 2.7.7.10, 2.7.7.64
   Alpha-D-Galactose 1-phosphate + H+ + UTP <=> Diphosphate + UDPgalactose  (cytosol)
   Genes: NP_228704.1 or NP_228996.1
Subsystem: Galactose metabolism

1. Glycine-cleavage complex, EC 1.4.4.2
   Glycine + H+ + Lipoylprotein S2X => S Aminomethyldihydrolipoylprotein CH6NS2X + CO2  (cytosol)
   Genes: NP_228027.1 or (NP_228028.1 and NP_228029.1) or (NP_228028.1 and NP_228029.1 and NP_228191.1) or (NP_228027.1 and NP_228028.1 and NP_228029.1 and NP_228191.1)
2. Serine racemase, EC 5.1.1.10, 5.1.1.18
   L-Serine <=> D-Serine  (cytosol)
   Genes: NP_229397.1
Subsystem: Glycine, serine and threonine metabolism

1. Glycine cleavage complex, EC 2.1.2.10
   S Aminomethyldihydrolipoylprotein CH6NS2X + 5,6,7,8-Tetrahydrofolate => Dihydrolipolprotein H2S2X + 5,10-Methylenetetrahydrofolate + Ammonium  (cytosol)
   Genes: NP_228028.1
Subsystem: One carbon pool by folate

1. Glucan hydrolysis by beta-1,4- and beta-1,3 glucosidase
   Beta-1,3/1,4-glucan (Barley, n=4, Glc beta1->3,4 Glc) + 3 H2O => 4 D-Glucose  (cytosol)
   Genes: NP_227840.1 or NP_227841.1 or NP_227892.1 or NP_229324.1
2. Glucan hydrolysis by beta-1,4- and beta-1,3 glucosidase
   Beta-1,3/1,4-glucan (Barley, n=6, Glc beta1->3,4 Glc) + 5 H2O => 6 D-Glucose  (cytosol)
   Genes: NP_227840.1 or NP_227841.1 or NP_227892.1 or NP_229324.1
Subsystem: Glucan Metabolism

1. 4-aminobutyrate/glutamate antiport
   4-Aminobutanoate [cytosol] + L-Glutamate [extracellular space] <=> 4-Aminobutanoate [extracellular space] + L-Glutamate [cytosol]
Subsystem: Putative Transporters

1. Glyoxalate carboligase, EC 4.1.1.47
   2 Glyoxylate + H+ => 2-Hydroxy-3-oxopropanoate + CO2  (cytosol)
Subsystem: Glyoxylate Metabolism

1. Aldose 1-epimerase, EC 5.1.3.3
   Alpha D-glucose <=> D-Glucose  (cytosol)
   Genes: NP_228094.1
2. Phosphoglycolate phosphatase
   2-Phosphoglycolate + H2O => Glycolate + Phosphate  (cytosol)
   Genes: NP_229540.1
Subsystem: Carbohydrate Metabolism

1. Hydroxylamine reductase, EC 1.7.1.10, 1.7.99.1
   2 H+ + Hydroxylamine + NADH <=> H2O + NAD+ + Ammonium  (cytosol)
   Genes: NP_228977.2
Subsystem: Nitrite metabolism

1. 3-Mercaptopyruvate:Cyanide Sulfurtransferase
   Mercaptopyruvate + Sulfite => Pyruvate + Thiosulfate  (cytosol)
Subsystem: Sulfite metabolism

1. Inositol 2-dehydrogenase, EC 1.1.1.18
   Myo-Inositol + NAD+ => 2-Inosose + H+ + NADH  (cytosol)
   Genes: NP_228395.1
2. Pyruvate,phosphate dikinase., EC 2.7.9.1
   ATP + Phosphate + Pyruvate => AMP + H+ + Phosphoenolpyruvate + Diphosphate  (cytosol)
   Genes: NP_228085.1
Subsystem: Central Metabolism

1. B-ketoacyl synthetase (n-C14:0), EC 2.3.1.41
   Acetyl-CoA + 17 H+ + 6 Malonyl CoA + 12 NADPH => 6 CO2 + 7 CoA + 5 H2O + 12 NADP+ + Tetradecanoate (n-C14:0)  (cytosol)
   Genes: NP_227835.1
Subsystem: Lipids

1. B-ketoacyl synthetase (palmitate, n-C16:0), EC 2.3.1.41, 2.3.1.85
   Acetyl-CoA + 20 H+ + 7 Malonyl CoA + 14 NADPH => 7 CO2 + 8 CoA + 6 H2O + Hexadecanoate (n-C16:0) + 14 NADP+  (cytosol)
   Genes: NP_227835.1
Subsystem: Fatty acid elongation

1. Potassium transport out via proton antiport
   H+ [extracellular space] + Potassium [cytosol] => H+ [cytosol] + Potassium [extracellular space]
   Genes: NP_229011.1 or NP_229012.1 or NP_229015.1
2. Cation Diffusion Facilitator (Cdf) Tcdb:2.A.4.2.3
   Zinc [extracellular space] => Zinc [cytosol]
   Genes: NP_228684.1 or NP_229536.1
Subsystem: Channel-type facilitator

1. Laminaribiase
   H2O + Laminaribiose => 2 D-Glucose  (cytosol)
   Genes: NP_227841.1 or NP_227892.1
Subsystem: Laminarine Metabolism

1. Malic enzyme (NAD), EC 1.1.1.38, 1.1.1.39
   L-Malate + NAD+ => CO2 + NADH + Pyruvate  (cytosol)
   Genes: NP_228352.1
2. Inorganic diphosphatase, EC 3.6.1.1
   H2O + Diphosphate => H+ + 2 Phosphate  (cytosol)
   Genes: NP_228397.1 or NP_228721.1
Subsystem: Anaplerotic Reactions

1. Mehler reaction, EC 1.6.3.2
   H+ + NADPH + 0.5 O2 => H2O + NADP+  (cytosol)
   Genes: NP_227829.1
Subsystem: Photosynthesis

1. METRR
   L-Methionine <=> D-Methionine  (cytosol)
   Genes: NP_229397.1
Subsystem: Cysteine and methionine metabolism

1. Mannitol dehydrogenase (fructose), EC 1.1.1.11, 1.1.1.67
   D-Mannitol + NAD+ => D-Fructose + H+ + NADH  (cytosol)
   Genes: NP_228110.1
2. Mannitol dehydrogenase, EC 1.1.1.255
   D-Mannitol + NAD+ <=> H+ + D-Mannose + NADH  (cytosol)
   Genes: NP_228110.1
Subsystem: Mannitol Metabolism

1. NAD diphosphatase, peroxisomal
   H2O + NAD+ <=> AMP + NMN + 2 H+  (cytosol)
   Genes: NP_227916.1
Subsystem: Lipid Metabolism

1. Ammomnium proton dissociation
   H+ + Ammonia <=> Ammonium  (cytosol)
   Genes: none (spontaneous)
Subsystem: Other

1. NH4OH dissociation
   H+ + Ammonium hydroxide <=> H2O + Ammonium  (cytosol)
Subsystem: Other Amino Acid Metabolism

1. Nucleoside-triphosphatase (ATP), EC 3.6.1.15, 3.6.1.3, 3.6.1.5, 3.6.1.8, 3.6.3.1, 3.6.3.10, 3.6.3.11, 3.6.3.12, 3.6.3.14, 3.6.3.15, 3.6.3.16, 3.6.3.17, 3.6.3.18, 3.6.3.19, 3.6.3.2, 3.6.3.20, 3.6.3.21, 3.6.3.22, 3.6.3.23, 3.6.3.24, 3.6.3.25, 3.6.3.26, 3.6.3.27, 3.6.3.28, 3.6.3.29, 3.6.3.3, 3.6.3.30, 3.6.3.31, 3.6.3.32, 3.6.3.33, 3.6.3.34, 3.6.3.35, 3.6.3.36, 3.6.3.37, 3.6.3.38, 3.6.3.39, 3.6.3.4, 3.6.3.40, 3.6.3.41, 3.6.3.42, 3.6.3.43, 3.6.3.44, 3.6.3.46, 3.6.3.47, 3.6.3.48, 3.6.3.49, 3.6.3.5, 3.6.3.50, 3.6.3.51, 3.6.3.52, 3.6.3.53, 3.6.3.54, 3.6.3.6, 3.6.3.7, 3.6.3.8, 3.6.3.9, 3.6.4.1, 3.6.4.10, 3.6.4.11, 3.6.4.12, 3.6.4.13, 3.6.4.2, 3.6.4.3, 3.6.4.4, 3.6.4.5, 3.6.4.6, 3.6.4.7, 3.6.4.8, 3.6.4.9
   ATP + H2O => ADP + H+ + Phosphate  (cytosol)
   Genes: NP_228184.1 or NP_229516.1
2. ATP maintenance requirement, EC 3.6.1.15, 3.6.1.3, 3.6.1.5
   ATP + H2O => ADP + H+ + Phosphate  (cytosol)
Subsystem: Biomass and maintenance functions

1. ORNR
   Ornithine => D-Ornithine  (cytosol)
   Genes: NP_229397.1
Subsystem: D-Arginine and D-ornithine metabolism

1. Oxalate decarboxylase, EC 4.1.1.2
   H+ + Oxalate => CO2 + Formate  (cytosol)
   Genes: NP_229091.1
Subsystem: Photorespiration/Glyoxylate Degredation

1. Propionyl-CoA carboxylase, EC 6.4.1.3
   ATP + Bicarbonate + Propanoyl-CoA => ADP + H+ + (S)-Methylmalonyl-CoA + Phosphate  (cytosol)
   Genes: NP_228525.1 and NP_228526.1
Subsystem: Propanoate metabolism

1. Pseudouridylate synthase
   Alpha-D-Ribose 5-phosphate + Uracil => H2O + Pseudouridine 5 phosphate  (cytosol)
Subsystem: Translation

1. Pyridoxine oxidase, EC 1.1.3.12, 1.4.3.5
   O2 + Pyridoxine => Hydrogen peroxide + Pyridoxal  (cytosol)
2. Pyridoxine:NADP+ 4-oxidoreductase, EC 1.1.1.65
   H+ + NADPH + Pyridoxal => NADP+ + Pyridoxine  (cytosol)
   Genes: NP_228814.1
Subsystem: Vitamin B6 metabolism

1. Raffinose hydrolyzing enzyme, EC 3.2.1.26
   H2O + Raffinose => D-Fructose + Melibiose  (cytosol)
   Genes: NP_229215.1
Subsystem: Raffinose Metabolism

1. 5 deoxyribos 5 ylhomocysteinase, EC 4.4.1.21
   H2O + S-Ribosyl-L-homocysteine => L-Homocysteine + D-Ribose  (cytosol)
Subsystem: Amino acids and related molecules

1. Sucrose phosphate synthase, EC 2.4.1.14
   D-Fructose 6-phosphate + UDPglucose => H+ + Sucrose 6-phosphate + UDP  (cytosol)
   Genes: NP_228202.1
Subsystem: Glycogen and sucrose metabolism

1. Serine-pyruvate aminotransferase, EC 2.6.1.51
   Pyruvate + L-Serine => L-Alanine + Hydroxypyruvate  (cytosol)
   Genes: NP_229201.1
Subsystem: Alanine, aspartate and glutamate metabolism

1. Succinate dehydrogenase dehydrogenase (menaquinone 8 as acceptor)
   FAD + 2 H+ + Menaquinone 7 + Succinate => FADH2 + Fumarate + Menaquinol 7  (cytosol)
Subsystem: Energy Production and Conversion

1. Ferredoxin-sulfite reductase, EC 1.8.7.1
   6 Reduced ferredoxin + 8 H+ + Sulfite => 6 Oxidized ferredoxin + 3 H2O + Hydrogen sulfide  (cytosol)
Subsystem: Sulfur Cysteine and methionine metabolism

1. UDP-N-acetyl-D-glucosamine 2-epimerase (Hydrolysis), EC 3.2.1.183, 5.1.3.14, 5.1.3.7
   H2O + UDP-N-acetyl-D-glucosamine <=> N-Acetyl-D-mannosamine + H+ + UDP  (cytosol)
   Genes: NP_228420.1 or NP_228840.1
Subsystem: Aminosugar metabolism

1. UDP-N-acetylglucosamine-N-acetylmuramyl-(pentapeptide)pyrophosphoryl-undecaprenol N-acetylglucosamine transferase, EC 2.4.1.227
   Undecaprenyl-diphospho-N-acetylmuramoyl-L-alanyl-gamma-D-glutamyl-L-lysyl-D-alanyl-D-alanine + UDP-N-acetyl-D-glucosamine => H+ + Undecaprenyl-diphospho-N-acetylmuramoyl-(N-acetylglucosamine)-L-alanyl-gamma-D-glutamyl-L-lysyl-D-alanyl-D-alanine + UDP  (cytosol)
   Genes: NP_228046.1
Subsystem: Peptidoglycan Metabolism

1. UDP-N-acetylglucosamine-N-acetylmuramyl-(pentapeptide)pyrophosphoryl-undecaprenol N-acetylglucosamine transferase
   Undecaprenyl-diphospho-N-acetylmuramoyl-L-alanyl-gamma-D-glutamyl-L-lysyl-D-alanyl-D-alanine + UDP-N-acetyl-D-glucosamine <=> Undecaprenyl-diphospho-N-acetylmuramoyl-(N-acetylglucosamine)-L-alanyl-gamma-D-glutamyl-L-lysyl-D-alanyl-D-alanine + UDP + H+  (cytosol)
Subsystem: Cell Wall/Membrane/Envelope Metabolism